One subsystem of lane121s003952_megahit (franciscozorrilla/soil_auxo), a genome-scale metabolic model of an organism or community that the file does not name: 30 reactions and 39 genes.
The model file names no subsystems; reactions are grouped by the subsystem or pathway that their identifiers have in BiGG, VMH, KEGG or MetaCyc, so a group may be only a fragment of its pathway.

1. Acetylornithine transaminase, EC 2.6.1.11
   N2-Acetyl-L-ornithine + 2-Oxoglutarate <-> N-Acetyl-L-glutamate 5-semialdehyde + L-Glutamate  (cytosol)
   Genes: k141_181_flag_1_multi_236_9896_len_272653_37 or k141_184_flag_0_multi_229_9973_len_1007682_204

2. N-acetyl-g-glutamyl-phosphate reductase, EC 1.2.1.38
   N-Acetyl-L-glutamate 5-semialdehyde + NADP+ + Phosphate <-> N-Acetyl-L-glutamyl 5-phosphate + H+ + NADPH  (cytosol)
   Genes: k141_181_flag_1_multi_236_9896_len_272653_34

3. N-acetylglutamate synthase, EC 2.3.1.1
   Acetyl-CoA + L-Glutamate -> N-Acetyl-L-glutamate + CoA + H+  (cytosol)
   Genes: k141_181_flag_1_multi_236_9896_len_272653_35 or k141_99_flag_0_multi_226_8055_len_145127_117

4. Acetylglutamate kinase, EC 2.7.2.8
   N-Acetyl-L-glutamate + ATP -> N-Acetyl-L-glutamyl 5-phosphate + ADP  (cytosol)
   Genes: k141_181_flag_1_multi_236_9896_len_272653_36

5. Glutamate 5-kinase, EC 2.7.2.11
   ATP + L-Glutamate -> ADP + L-Glutamate 5-phosphate  (cytosol)
   Genes: k141_184_flag_0_multi_229_9973_len_1007682_227

6. Glutamate-5-semialdehyde dehydrogenase, EC 1.2.1.41
   L-Glutamate 5-phosphate + H+ + NADPH -> L-Glutamate 5-semialdehyde + NADP+ + Phosphate  (cytosol)
   Genes: k141_184_flag_0_multi_229_9973_len_1007682_228

7. L-glutamate 5-semialdehyde dehydratase (spontaneous)
   L-Glutamate 5-semialdehyde -> 1-Pyrroline-5-carboxylate + H2O + H+  (cytosol)
   Genes: none (spontaneous)

8. 1-pyrroline-5-carboxylate dehydrogenase, EC 1.2.1.88, 1.5.1.12
   1-Pyrroline-5-carboxylate + 2 H2O + NAD+ -> L-Glutamate + H+ + NADH  (cytosol)
   Genes: k141_86_flag_0_multi_220_9784_len_122471_21

9. Ornithine transaminase, EC 2.6.1.13
   2-Oxoglutarate + Ornithine <-> L-Glutamate 5-semialdehyde + L-Glutamate  (cytosol)
   Genes: k141_184_flag_0_multi_229_9973_len_1007682_204

10. Pyrroline-5-carboxylate reductase, EC 1.5.1.2
   1-Pyrroline-5-carboxylate + 2 H+ + NADPH -> NADP+ + L-Proline  (cytosol)
   Genes: k141_179_flag_1_multi_234_9910_len_312966_155 or k141_181_flag_1_multi_236_9896_len_272653_30 or k141_184_flag_0_multi_229_9973_len_1007682_226 or k141_94_flag_0_multi_229_0932_len_421713_415

11. Ornithine cyclodeaminase, EC 4.3.1.12
   Ornithine <-> Ammonium + L-Proline  (cytosol)
   Genes: k141_44_flag_0_multi_217_0194_len_26621_10

12. Proline oxidase  L proline  NAD, EC 1.5.1.2, 1.5.99.8
   NAD+ + L-Proline -> 1-Pyrroline-5-carboxylate + 2 H+ + NADH  (cytosol)
   Genes: k141_87_flag_1_multi_235_9603_len_142086_75

13. Pyrroline-5-carboxylate reductase(nadh), EC 1.5.1.2, 1.5.99.8
   1-Pyrroline-5-carboxylate + 2 H+ + NADH -> NAD+ + L-Proline  (cytosol)
   Genes: k141_184_flag_0_multi_229_9973_len_1007682_226

14. Adenosylmethionine decarboxylase, EC 4.1.1.50
   S-Adenosyl-L-methionine + H+ -> S-Adenosylmethioninamine + CO2  (cytosol)
   Genes: k141_94_flag_0_multi_229_0932_len_421713_56

15. Spermidine synthase, EC 2.5.1.16
   S-Adenosylmethioninamine + Putrescine -> 5-Methylthioadenosine + H+ + Spermidine  (cytosol)
   Genes: k141_123_flag_0_multi_227_2416_len_454359_122

16. Methylthioadenosine nucleosidase, EC 3.2.2.16, 3.2.2.9
   5-Methylthioadenosine + H2O -> 5-Methylthio-D-ribose + Adenine  (cytosol)
   Genes: k141_179_flag_1_multi_234_9910_len_312966_196 or k141_184_flag_0_multi_229_9973_len_1007682_349

17. 5-methylthioribose kinase, EC 2.7.1.100
   5-Methylthio-D-ribose + ATP -> 5-Methylthio-5-deoxy-D-ribose 1-phosphate + ADP + H+  (cytosol)
   Genes: k141_181_flag_1_multi_236_9896_len_272653_145

18. 5-methylthioribose-1-phosphate isomerase, EC 5.3.1.23
   5-Methylthio-5-deoxy-D-ribose 1-phosphate <-> 5-Methylthio-5-deoxy-D-ribulose 1-phosphate  (cytosol)
   Genes: k141_181_flag_1_multi_236_9896_len_272653_146 or k141_86_flag_0_multi_220_9784_len_122471_59

19. 5-Methylthio-5-deoxy-D-ribulose 1-phosphate dehydratase, EC 4.2.1.109
   5-Methylthio-5-deoxy-D-ribulose 1-phosphate -> 2,3-diketo-5-methylthio-1-phosphopentane + H2O  (cytosol)
   Genes: k141_181_flag_1_multi_236_9896_len_272653_140

20. Aminopeptidase (pro-gly)
   H2O + L-Prolinylglycine -> Glycine + L-Proline  (cytosol)
   Genes: k141_130_flag_1_multi_223_8801_len_29911_6 or k141_184_flag_0_multi_229_9973_len_1007682_719

21. Argininosuccinate synthase, EC 6.3.4.5
   L-Aspartate + ATP + L-Citrulline -> AMP + N(omega)-(L-Arginino)succinate + H+ + Diphosphate  (cytosol)
   Genes: k141_94_flag_0_multi_229_0932_len_421713_103

22. Argininosuccinate lyase, EC 4.3.2.1
   N(omega)-(L-Arginino)succinate <-> L-Arginine + Fumarate  (cytosol)
   Genes: k141_137_flag_0_multi_230_9901_len_278176_122 or k141_94_flag_0_multi_229_0932_len_421713_102

23. Arginine decarboxylase, EC 4.1.1.19
   L-Arginine + H+ -> Agmatine + CO2  (cytosol)
   Genes: k141_181_flag_1_multi_236_9896_len_272653_219

24. Agmatinase, EC 3.5.3.11
   Agmatine + H2O -> Putrescine + Urea  (cytosol)
   Genes: k141_123_flag_0_multi_227_2416_len_454359_123

25. Putrescine Transaminase, EC 2.6.1.29, 2.6.1.82
   2-Oxoglutarate + Putrescine -> 4-Aminobutanal + L-Glutamate  (cytosol)
   Genes: k141_157_flag_0_multi_231_9842_len_351463_28 or k141_184_flag_0_multi_229_9973_len_1007682_772

26. Aminobutyraldehyde dehydrogenase, EC 1.2.1.-, 1.2.1.19, 1.2.1.3
   4-Aminobutanal + H2O + NAD+ -> 4-Aminobutanoate + 2 H+ + NADH  (cytosol)
   Genes: k141_137_flag_0_multi_230_9901_len_278176_127

27. 4-aminobutyrate transaminase, EC 2.6.1.19
   4-Aminobutanoate + 2-Oxoglutarate -> L-Glutamate + Succinic semialdehyde  (cytosol)
   Genes: k141_184_flag_0_multi_229_9973_len_1007682_772 or k141_184_flag_0_multi_229_9973_len_1007682_902 or k141_86_flag_0_multi_220_9784_len_122471_36

28. Succinate-semialdehyde dehydrogenase (NAD), EC 1.2.1.16, 1.2.1.24
   H2O + NAD+ + Succinic semialdehyde -> 2 H+ + NADH + Succinate  (cytosol)
   Genes: k141_184_flag_0_multi_229_9973_len_1007682_907 or k141_86_flag_0_multi_220_9784_len_122471_38

29. Succinate-semialdehyde dehydrogenase (NADP), EC 1.2.1.16, 1.2.1.79
   H2O + NADP+ + Succinic semialdehyde -> 2 H+ + NADPH + Succinate  (cytosol)
   Genes: k141_184_flag_0_multi_229_9973_len_1007682_907 or k141_86_flag_0_multi_220_9784_len_122471_38

30. Carbamoyl-phosphate synthase (glutamine-hydrolysing), EC 6.3.5.5
   2 ATP + L-Glutamine + H2O + Bicarbonate -> 2 ADP + Carbamoyl phosphate + L-Glutamate + 2 H+ + Phosphate  (cytosol)
   Genes: k141_181_flag_1_multi_236_9896_len_272653_293 and k141_181_flag_1_multi_236_9896_len_272653_294

Genes: k141_184_flag_0_multi_229_9973_len_1007682_772, k141_184_flag_0_multi_229_9973_len_1007682_902, k141_86_flag_0_multi_220_9784_len_122471_36, k141_137_flag_0_multi_230_9901_len_278176_127, k141_181_flag_1_multi_236_9896_len_272653_36, k141_181_flag_1_multi_236_9896_len_272653_35, k141_99_flag_0_multi_226_8055_len_145127_117, k141_181_flag_1_multi_236_9896_len_272653_37, k141_184_flag_0_multi_229_9973_len_1007682_204, k141_94_flag_0_multi_229_0932_len_421713_56, k141_123_flag_0_multi_227_2416_len_454359_123, k141_181_flag_1_multi_236_9896_len_272653_34, k141_130_flag_1_multi_223_8801_len_29911_6, k141_184_flag_0_multi_229_9973_len_1007682_719, k141_181_flag_1_multi_236_9896_len_272653_219, k141_137_flag_0_multi_230_9901_len_278176_122, k141_94_flag_0_multi_229_0932_len_421713_102, k141_94_flag_0_multi_229_0932_len_421713_103, k141_181_flag_1_multi_236_9896_len_272653_293, k141_181_flag_1_multi_236_9896_len_272653_294, k141_184_flag_0_multi_229_9973_len_1007682_228, k141_184_flag_0_multi_229_9973_len_1007682_227, k141_181_flag_1_multi_236_9896_len_272653_140, k141_179_flag_1_multi_234_9910_len_312966_196, k141_184_flag_0_multi_229_9973_len_1007682_349, k141_181_flag_1_multi_236_9896_len_272653_146, k141_86_flag_0_multi_220_9784_len_122471_59, k141_181_flag_1_multi_236_9896_len_272653_145, k141_44_flag_0_multi_217_0194_len_26621_10, k141_86_flag_0_multi_220_9784_len_122471_21, k141_179_flag_1_multi_234_9910_len_312966_155, k141_181_flag_1_multi_236_9896_len_272653_30, k141_184_flag_0_multi_229_9973_len_1007682_226, k141_94_flag_0_multi_229_0932_len_421713_415, k141_87_flag_1_multi_235_9603_len_142086_75, k141_157_flag_0_multi_231_9842_len_351463_28, k141_123_flag_0_multi_227_2416_len_454359_122, k141_184_flag_0_multi_229_9973_len_1007682_907, k141_86_flag_0_multi_220_9784_len_122471_38

Subsystem: Arginine and proline metabolism